AGORA2 Streptococcus agalactiae FSL S3 001: Arginine and proline metabolism
Organism: Streptococcus agalactiae FSL S3 001
18 reactions and 28 genes.

- 1-Pyrroline-4-hydroxy-2-carboxylate + H2O + H+ <-> 2,5-Dioxopentanoate + Ammonium in the cytosol. 1-Pyrroline-4-hydroxy-2-carboxylate aminohydrolase (decyclizing) (EC 3.5.4.22), encoded by SAG0047_RS120225.
- 5-Deoxyadenosine + H2O -> 5-deoxyribose + Adenine in the cytosol. 5-deoxyadenosine nuclosidase, no gene assigned.
- S-Adenosyl-L-methionine + H+ -> S-Adenosylmethioninamine + CO2 in the cytosol. Adenosylmethionine Decarboxylase (EC 4.1.1.50), no gene assigned.
- 4-Aminobutanoate + L-arginine <-> 4-Guanidinobutanoate + Ornithine in the cytosol. L-Arginine:glycine amidinotransferase, encoded by fsa or SAG0047_RS114970 or SAG0047_RS112890 or SAG0047_RS114605.
- 2-Oxoglutarate + Ornithine -> L-Glutamate 5-semialdehyde + L-glutamate in the cytosol. ornithine transaminase (EC 2.6.1.13), no gene assigned.
- ATP + L-glutamate -> ADP + L-Glutamate 5-phosphate in the cytosol. glutamate 5-kinase (EC 2.7.2.11), encoded by 1154805.3.1684.peg.
- L-arginine + H2O -> L-citrulline + Ammonium in the cytosol. Arginine deiminase (EC 3.5.3.6), encoded by (WP_000194844.1 or SAG0047_RS119350) or (SAG0047_RS119350 or WP_000194844.1).
- ATP + CO2 + Ammonium <-> ADP + Carbamoyl phosphate + 2 H+ in the cytosol. Carbamate kinase (EC 2.7.2.2), encoded by SAG0047_RS119070 or arcC or WP_001074358.1 or SAG0047_RS119365.
- N(2)-acetyl-L-ornithine + Carbamoyl phosphate -> N-Acetyl-L-citrulline + phosphate in the cytosol. N-acetylornithine carbamoyltransferase (EC 2.1.3.9), encoded by SAG0047_RS112630 or QOR44_RS01285 or tkt or WP_000141743.1 or SAG0047_RS114975 or QOR44_RS01290.
- creatinine + H2O + H+ <-> N-Methylhydantoin + Ammonium in the cytosol. Creatinine iminohydrolase, encoded by SAG0047_RS120215.
- 2-Oxoglutarate + erythro-4-hydroxy-L-glutamate(1-) -> 4-hydroxy-2-oxoglutarate(2-) + L-glutamate in the cytosol. L-Erythro-4-Hydroxyglutamate:2-Oxoglutarate Aminotransferase (EC 2.6.1.1), encoded by SAG0047_RS117675 or QOR44_RS02875.
- 4-hydroxy-2-oxoglutarate(2-) <-> glyoxylate + Pyruvate in the cytosol. 2-dehydro-3-deoxy-phosphogluconate aldolase (EC 4.1.2.14), encoded by ((SAG0047_RS120450 or SAG0047_RS114360) and (SAG0047_RS120450 or SAG0047_RS114360)) or (SAG0047_RS120450 or SAG0047_RS114360).
- gamma-glutamyl-gamma-butyraldehyde + H2O + NADP+ <-> gamma-glutamyl-gamma aminobutyric acid + 2 H+ + NADPH in the cytosol. gamma-glutamyl-gamma aminobutyric acid dehydrogenase (EC 1.2.1.-), encoded by SAG0047_RS111425 or WP_000542448.1.
- gamma-glutamyl-gamma-butyraldehyde + H2O + NAD+ <-> gamma-glutamyl-gamma aminobutyric acid + 2 H+ + NADH in the cytosol. Gamma-glutamyl-gamma aminobutyric acid dehydrogenase, NAD (EC 1.2.1.-), encoded by SAG0047_RS111425 or WP_000542448.1.
- 5-Methylthioadenosine + H2O -> 5-Methylthio-D-ribose + Adenine in the cytosol. methylthioadenosine nucleosidase (EC 3.2.2.16), encoded by SAG0047_RS115935 and SAG0047_RS115935.
- NADP+ + L-proline <-> 1-Pyrroline-5-carboxylate + 2 H+ + NADPH in the cytosol. L-ProlineNADP+ 5-oxidoreductase (EC 1.5.1.2), encoded by WP_001865901.1 or SAG0047_RS118715.
- NAD+ + L-proline -> 1-Pyrroline-5-carboxylate + 2 H+ + NADH in the cytosol. L-ProlineNAD+ 5-Oxidoreductase (EC 1.5.1.2, 1.5.99.8), encoded by SAG0047_RS118715 or WP_001865901.1.
- 2 H2O + 2 H+ + N2-Succinyl-L-arginine -> CO2 + 2 Ammonium + N2-Succinyl-L-ornithine in the cytosol. Succinylarginine dihydrolase (EC 2.6.1.69), encoded by WP_000194844.1 or SAG0047_RS119350.

Genes: SAG0047_RS120225, SAG0047_RS112630, QOR44_RS01285, tkt, WP_000141743.1, SAG0047_RS114975, QOR44_RS01290, fsa, SAG0047_RS114970, SAG0047_RS112890, SAG0047_RS114605, WP_000194844.1, SAG0047_RS119350, SAG0047_RS119070, arcC, WP_001074358.1, SAG0047_RS119365, SAG0047_RS120215, SAG0047_RS120450, SAG0047_RS114360, SAG0047_RS117675, QOR44_RS02875, SAG0047_RS111425, WP_000542448.1, 1154805.3.1684.peg, SAG0047_RS115935, WP_001865901.1, SAG0047_RS118715